A KEGG organism pathway
Organism: Neoundibacterium piscinae (Prokaryotes > Bacteria > Betaproteobacteria > Neoundibacterium) (part 4 of 6)
Projected from a reference pathway through KEGG orthologs, so not all of it need apply to this organism.

Reaction sequence 59 (genes listed for only part of it):
(1) Ammonia <=> L-Glutamine. ATP + L-Glutamate + Ammonia <=> ADP + Orthophosphate + L-Glutamine (R00253, EC 6.3.1.2). Catalysed by glutamine synthetase: EJG51_002310, glnT (EJG51_002320), EJG51_002365, EJG51_003090, EJG51_003445.
(2) L-Glutamine <=> Carbamoyl phosphate. 2 ATP + L-Glutamine + HCO3- + H2O <=> 2 ADP + Orthophosphate + L-Glutamate + Carbamoyl phosphate (R00575, EC 6.3.5.5). Catalysed by carbamoyl-phosphate synthase large subunit: carB (EJG51_002625); carbamoyl-phosphate synthase small subunit: carA (EJG51_002620).
(3) Carbamoyl phosphate <=> L-Citrulline. Carbamoyl phosphate + L-Ornithine <=> Orthophosphate + L-Citrulline (R01398, EC 2.1.3.3). Catalysed by ornithine carbamoyltransferase: argF (EJG51_018855).
(4) L-Citrulline <=> N-(L-Arginino)succinate. ATP + L-Citrulline + L-Aspartate <=> AMP + Diphosphate + N-(L-Arginino)succinate (R01954, EC 6.3.4.5). Catalysed by argininosuccinate synthase: EJG51_018850.
(5) N-(L-Arginino)succinate <=> L-Arginine. Reaction R01086. No gene is listed for this step.
(6) L-Arginine <=> CO2 + Ammonia. Reaction R13308. No gene is listed for this step.

Reaction sequence 60 (genes listed for only part of it):
(1) L-Glutamate <=> 4-Aminobutanoate. Reaction R00261. No gene is listed for this step.
(2) 4-Aminobutanoate <=> Succinate semialdehyde. 4-Aminobutanoate + 2-Oxoglutarate <=> Succinate semialdehyde + L-Glutamate (R01648, EC 2.6.1.19). Catalysed by 4-aminobutyrate aminotransferase: gabT (EJG51_002475).
(3) Succinate semialdehyde <=> Succinate. Succinate semialdehyde + NAD+ + H2O <=> Succinate + NADH + H+ (R00713, EC 1.2.1.16). Catalysed by succinate-semialdehyde dehydrogenase / glutarate-semialdehyde dehydrogenase: EJG51_002470. Alternatively: Succinate semialdehyde + NADP+ + H2O <=> Succinate + NADPH + H+ (R00714, EC 1.2.1.16, 1.2.1.79). Catalysed by succinate-semialdehyde dehydrogenase / glutarate-semialdehyde dehydrogenase: EJG51_002470.

Reaction sequence 61 (genes listed for only part of it):
(1) L-Arginine <=> Agmatine. L-Arginine <=> Agmatine + CO2 (R00566, EC 4.1.1.19). Catalysed by arginine decarboxylase: EJG51_000255.
(2) Agmatine <=> Putrescine. Reaction R01157. No gene is listed for this step.
(3) New starting compound: S-Adenosyl-L-methionine <=> S-Adenosylmethioninamine. S-Adenosyl-L-methionine + H+ <=> S-Adenosylmethioninamine + CO2 (R00178, EC 4.1.1.50). Catalysed by S-adenosylmethionine decarboxylase: speD (EJG51_010615).
(4) S-Adenosylmethioninamine + Putrescine <=> Spermidine. S-Adenosylmethioninamine + Putrescine <=> 5'-Methylthioadenosine + Spermidine (R01920, EC 2.5.1.16). Catalysed by spermidine synthase: EJG51_018080.

Reaction sequence 62 (genes listed for only part of it):
(1) Sedoheptulose 7-phosphate <=> D-glycero-beta-D-manno-Heptose 7-phosphate (R05645, EC 5.3.1.28). Catalysed by D-sedoheptulose 7-phosphate isomerase: EJG51_010035.
(2) D-glycero-beta-D-manno-Heptose 7-phosphate <=> D-glycero-beta-D-manno-Heptose 1,7-bisphosphate. ATP + D-glycero-beta-D-manno-Heptose 7-phosphate <=> ADP + D-glycero-beta-D-manno-Heptose 1,7-bisphosphate (R05646, EC 2.7.1.167). Catalysed by D-glycero-beta-D-manno-heptose-7-phosphate kinase: rfaE1 (EJG51_016430).
(3) D-glycero-beta-D-manno-Heptose 1,7-bisphosphate <=> D-glycero-beta-D-manno-Heptose 1-phosphate. D-glycero-beta-D-manno-Heptose 1,7-bisphosphate + H2O <=> D-glycero-beta-D-manno-Heptose 1-phosphate + Orthophosphate (R05647, EC 3.1.3.82). Catalysed by D-glycero-D-manno-heptose 1,7-bisphosphate phosphatase: gmhB (EJG51_008030).
(4) D-glycero-beta-D-manno-Heptose 1-phosphate <=> ADP-D-glycero-beta-D-manno-heptose. Reaction R05644. No gene is listed for this step.
(5) ADP-D-glycero-beta-D-manno-heptose <=> ADP-L-glycero-beta-D-manno-heptose. Reaction R05176. No gene is listed for this step.

Reaction sequence 63 (genes listed for only part of it):
(1) L-Tyrosine <=> 3-(4-Hydroxyphenyl)pyruvate. Reaction R00734 (EJG51_014710, EJG51_015735, EJG51_000030, EJG51_005815), as in step 3 of reaction sequence 30.
(2) 3-(4-Hydroxyphenyl)pyruvate <=> Homogentisate. 3-(4-Hydroxyphenyl)pyruvate + Oxygen <=> Homogentisate + CO2 (R02521, EC 1.13.11.27). Catalysed by 4-hydroxyphenylpyruvate dioxygenase: hppD (EJG51_008815).
(3) Homogentisate <=> 4-Maleylacetoacetate. Reaction R02519. No gene is listed for this step.
(4) 4-Maleylacetoacetate <=> 4-Fumarylacetoacetate (R03181, EC 5.2.1.2). Catalysed by maleylacetoacetate isomerase: maiA (EJG51_017905).
(5) 4-Fumarylacetoacetate <=> Acetoacetate + Fumarate. Reaction R01364. No gene is listed for this step.

Reaction sequence 64 (genes listed for only part of it):
(1) L-Valine <=> 3-Methyl-2-oxobutanoic acid. Reaction R01214. No gene is listed for this step.
(2) 3-Methyl-2-oxobutanoic acid <=> 2-Dehydropantoate. 5,10-Methylenetetrahydrofolate + 3-Methyl-2-oxobutanoic acid + H2O <=> Tetrahydrofolate + 2-Dehydropantoate (R01226, EC 2.1.2.11). Catalysed by 3-methyl-2-oxobutanoate hydroxymethyltransferase: panB (EJG51_017410).
(3) 2-Dehydropantoate <=> (R)-Pantoate. Reaction R02472. No gene is listed for this step.
(4) New starting compound: L-Aspartate <=> beta-Alanine. L-Aspartate <=> beta-Alanine + CO2 (R00489, EC 4.1.1.11). Catalysed by aspartate 1-decarboxylase: EJG51_015440.
(5) (R)-Pantoate + beta-Alanine <=> Pantothenate. ATP + (R)-Pantoate + beta-Alanine <=> AMP + Diphosphate + Pantothenate (R02473, EC 6.3.2.1). Catalysed by pantoate--beta-alanine ligase: EJG51_003925.

Reaction sequence 65 (genes listed for only part of it):
(1) Sulfate <=> Adenylyl sulfate. ATP + Sulfate <=> Diphosphate + Adenylyl sulfate (R00529, EC 2.7.7.4). Catalysed by sulfate adenylyltransferase subunit 1: EJG51_006945; sulfate adenylyltransferase subunit 2: cysD (EJG51_006940).
(2) Adenylyl sulfate <=> 3'-Phosphoadenylyl sulfate. Reaction R00509. No gene is listed for this step.
(3) 3'-Phosphoadenylyl sulfate <=> Sulfite. Thioredoxin + 3'-Phosphoadenylyl sulfate <=> Thioredoxin disulfide + Sulfite + Adenosine 3',5'-bisphosphate (R02021, EC 1.8.4.8). Catalysed by phosphoadenosine phosphosulfate reductase: EJG51_006935.
(4) Sulfite <=> Hydrogen sulfide. Hydrogen sulfide + 3 NADP+ + 3 H2O <=> Sulfite + 3 NADPH + 3 H+ (R00858, EC 1.8.1.2). Catalysed by sulfite reductase (NADPH) flavoprotein alpha-component: EJG51_010565; sulfite reductase (NADPH) hemoprotein beta-component: EJG51_006925.

Reaction sequence 66 (genes listed for only part of it):
(1) Pyruvate <=> (R)-2-Methylmalate. Reaction R07399. No gene is listed for this step.
(2) (R)-2-Methylmalate <=> 2-Methylmaleate. (R)-2-Methylmalate <=> 2-Methylmaleate + H2O (R03896, EC 4.2.1.35). Catalysed by 3-isopropylmalate/(R)-2-methylmalate dehydratase large subunit: leuC; 3-isopropylmalate/(R)-2-methylmalate dehydratase small subunit: leuD.
(3) 2-Methylmaleate <=> D-erythro-3-Methylmalate. 2-Methylmaleate + H2O <=> D-erythro-3-Methylmalate (R03898, EC 4.2.1.35). Catalysed by 3-isopropylmalate/(R)-2-methylmalate dehydratase large subunit: leuC; 3-isopropylmalate/(R)-2-methylmalate dehydratase small subunit: leuD.
(4) D-erythro-3-Methylmalate <=> 2-Oxobutanoate. 2-Oxobutanoate + CO2 + NADH + H+ <=> D-erythro-3-Methylmalate + NAD+ (R00994, EC 1.1.1.85). Catalysed by 3-isopropylmalate dehydrogenase: leuB.

Reaction sequence 67 (genes listed for only part of it):
(1) D-Glucose 1-phosphate <=> dTDP-glucose. dTTP + D-Glucose 1-phosphate <=> Diphosphate + dTDP-glucose (R02328, EC 2.7.7.24). Catalysed by glucose-1-phosphate thymidylyltransferase: rfbA (EJG51_010170).
(2) dTDP-glucose <=> dTDP-4-oxo-6-deoxy-D-glucose. dTDP-glucose <=> dTDP-4-oxo-6-deoxy-D-glucose + H2O (R06513, EC 4.2.1.46). Catalysed by dTDP-glucose 4,6-dehydratase: rfbB (EJG51_010160).
(3) dTDP-4-oxo-6-deoxy-D-glucose <=> dTDP-4-dehydro-beta-L-rhamnose. Reaction R06514. No gene is listed for this step.
(4) dTDP-4-dehydro-beta-L-rhamnose <=> dTDP-L-rhamnose. dTDP-L-rhamnose + NADP+ <=> dTDP-4-dehydro-beta-L-rhamnose + NADPH + H+ (R02777, EC 1.1.1.133). Catalysed by dTDP-4-dehydrorhamnose reductase: rfbD (EJG51_010165).

Reaction sequence 68 (genes listed for only part of it):
(1) Hydroxyproline <=> cis-4-Hydroxy-D-proline (R03296, EC 5.1.1.8). Catalysed by 4-hydroxyproline epimerase: EJG51_008910.
(2) cis-4-Hydroxy-D-proline <=> 1-Pyrroline-4-hydroxy-2-carboxylate. cis-4-Hydroxy-D-proline + Acceptor <=> 1-Pyrroline-4-hydroxy-2-carboxylate + Reduced acceptor (R11428, EC 1.5.99.-). Catalysed by D-hydroxyproline dehydrogenase subunit beta: EJG51_008915; D-hydroxyproline dehydrogenase subunit alpha: EJG51_008925; D-hydroxyproline dehydrogenase subunit gamma: EJG51_008920.
(3) 1-Pyrroline-4-hydroxy-2-carboxylate <=> 2,5-Dioxopentanoate. 1-Pyrroline-4-hydroxy-2-carboxylate + H2O <=> 2,5-Dioxopentanoate + Ammonia (R02280, EC 3.5.4.22). Catalysed by 1-pyrroline-4-hydroxy-2-carboxylate deaminase: EJG51_008945.
(4) 2,5-Dioxopentanoate <=> 2-Oxoglutarate. Reaction R00264. No gene is listed for this step.

Reaction sequence 69 (genes listed for only part of it):
(1) 5-(2-Hydroxyethyl)-4-methylthiazole <=> 4-Methyl-5-(2-phosphooxyethyl)thiazole. Reaction R04448. No gene is listed for this step.
(2) New starting compound: 4-Amino-5-hydroxymethyl-2-methylpyrimidine <=> 4-Amino-2-methyl-5-(phosphooxymethyl)pyrimidine. ATP + 4-Amino-5-hydroxymethyl-2-methylpyrimidine <=> ADP + 4-Amino-2-methyl-5-(phosphooxymethyl)pyrimidine (R03471, EC 2.7.1.49). Catalysed by hydroxymethylpyrimidine/phosphomethylpyrimidine kinase: EJG51_008340, EJG51_017040.
(3) 4-Amino-2-methyl-5-(phosphooxymethyl)pyrimidine <=> 4-Amino-5-hydroxymethyl-2-methylpyrimidine diphosphate. Reaction R04509 (EJG51_008340, EJG51_017040), as in step 7 of reaction sequence 53.
(4) 4-Amino-5-hydroxymethyl-2-methylpyrimidine diphosphate + 4-Methyl-5-(2-phosphooxyethyl)thiazole <=> Thiamin monophosphate. 4-Amino-5-hydroxymethyl-2-methylpyrimidine diphosphate + 4-Methyl-5-(2-phosphooxyethyl)thiazole <=> Diphosphate + Thiamin monophosphate (R03223, EC 2.5.1.3). Catalysed by thiamine-phosphate pyrophosphorylase: EJG51_008335.

Reaction sequence 70 (genes listed for only part of it):
(1) L-Methionine <=> S-Adenosyl-L-methionine. Orthophosphate + Diphosphate + S-Adenosyl-L-methionine <=> ATP + L-Methionine + H2O (R00177, EC 2.5.1.6). Catalysed by S-adenosylmethionine synthetase: EJG51_008795.
(2) S-Adenosyl-L-methionine <=> S-Adenosyl-L-homocysteine. Reaction R04858. No gene is listed for this step.
(3) S-Adenosyl-L-homocysteine <=> L-Homocysteine. S-Adenosyl-L-homocysteine + H2O <=> Adenosine + L-Homocysteine (R00192, EC 3.13.2.1). Catalysed by adenosylhomocysteinase: EJG51_008635.
(4) L-Serine + L-Homocysteine <=> L-Cystathionine. Reaction R01290. No gene is listed for this step.

Reaction sequence 71 (genes listed for only part of it):
(1) Triacylglycerol <=> 1,2-Diacyl-sn-glycerol. Triacylglycerol + H2O <=> 1,2-Diacyl-sn-glycerol + Fatty acid (R02250, EC 3.1.1.3). Catalysed by triacylglycerol lipase: EJG51_015790.
(2) 1,2-Diacyl-sn-glycerol <=> 1-Acylglycerol. 1,2-Diacyl-sn-glycerol + H2O <=> 1-Acylglycerol + Fatty acid (R02687, EC 3.1.1.3). Catalysed by triacylglycerol lipase: EJG51_015790.
(3) 1-Acylglycerol <=> Glycerol. Reaction R01351. No gene is listed for this step.

Reaction sequence 72 (genes listed for only part of it):
(1) Octanoyl-[acp] <=> [Lipoyl-carrier protein E2]-N6-octanoyl-L-lysine. Octanoyl-[acp] + Lipoyl-carrier protein E2 <=> [Lipoyl-carrier protein E2]-N6-octanoyl-L-lysine + Acyl-carrier protein (R12427, EC 2.3.1.181). Catalysed by lipoyl(octanoyl) transferase: lipB (EJG51_009550).
(2) [Lipoyl-carrier protein E2]-N6-octanoyl-L-lysine <=> Enzyme N6-(dihydrolipoyl)lysine. Reaction R12423. No gene is listed for this step.
(3) From the substrate of step 1: Octanoyl-[acp] <=> [Glycine cleavage system H]-N6-octanoyl-L-lysine. Octanoyl-[acp] + Glycine cleavage system H <=> [Glycine cleavage system H]-N6-octanoyl-L-lysine + Acyl-carrier protein (R12428, EC 2.3.1.181). Catalysed by lipoyl(octanoyl) transferase: lipB.
(4) [Glycine cleavage system H]-N6-octanoyl-L-lysine <=> Dihydrolipoylprotein. Reaction R12424. No gene is listed for this step.

Reaction sequence 73 (genes listed for only part of it):
(1) Sedoheptulose 7-phosphate <=> D-glycero-alpha-D-manno-Heptose 7-phosphate (R09769, EC 5.3.1.28). Catalysed by D-sedoheptulose 7-phosphate isomerase: EJG51_010035.
(2) D-glycero-alpha-D-manno-Heptose 7-phosphate <=> D-glycero-alpha-D-manno-Heptose 1,7-bisphosphate. Reaction R09770. No gene is listed for this step.
(3) D-glycero-alpha-D-manno-Heptose 1,7-bisphosphate <=> D-glycero-alpha-D-manno-Heptose 1-phosphate. D-glycero-alpha-D-manno-Heptose 1,7-bisphosphate + H2O <=> D-glycero-alpha-D-manno-Heptose 1-phosphate + Orthophosphate (R09771, EC 3.1.3.83). Catalysed by D-glycero-D-manno-heptose 1,7-bisphosphate phosphatase: gmhB.
(4) D-glycero-alpha-D-manno-Heptose 1-phosphate <=> GDP-D-glycero-alpha-D-manno-heptose. Reaction R09772. No gene is listed for this step.

Reaction sequence 74 (genes listed for only part of it):
(1) UDP-glucose <=> UDP-glucuronate. UDP-glucose + H2O + 2 NAD+ <=> UDP-glucuronate + 2 NADH + 2 H+ (R00286, EC 1.1.1.22). Catalysed by UDPglucose 6-dehydrogenase: EJG51_010195, EJG51_016425.
(2) UDP-glucuronate <=> UDP-D-xylose. UDP-glucuronate <=> UDP-D-xylose + CO2 (R01384, EC 4.1.1.35). Catalysed by UDP-glucuronate decarboxylase: EJG51_010200.
(3) UDP-D-xylose <=> UDP-L-arabinose. Reaction R01473. No gene is listed for this step.

Reaction sequence 75 (genes listed for only part of it):
(1) S,S-Dimethyl-beta-propiothetin <=> 3-(Methylthio)propanoate. Reaction R10333. No gene is listed for this step.
(2) 3-(Methylthio)propanoate <=> 3-(Methylthio)propanoyl-CoA. ATP + 3-(Methylthio)propanoate + CoA <=> AMP + Diphosphate + 3-(Methylthio)propanoyl-CoA (R10820, EC 6.2.1.44). Catalysed by 3-(methylthio)propionyl---CoA ligase: EJG51_003230.
(3) 3-(Methylthio)propanoyl-CoA <=> 3-(Methylthio)acryloyl-CoA. 3-(Methylthio)propanoyl-CoA + Acceptor <=> 3-(Methylthio)acryloyl-CoA + Reduced acceptor (R11130, EC 1.3.99.41). Catalysed by 3-(methylsulfanyl)propanoyl-CoA dehydrogenase: EJG51_015190, EJG51_017640.
(4) 3-(Methylthio)acryloyl-CoA <=> Methanethiol + Acetaldehyde. Reaction R10936. No gene is listed for this step.

Further reactions:
(25R)-3alpha,7alpha,12alpha-Trihydroxy-5beta-cholestan-26-oyl-CoA <=> (25S)-3alpha,7alpha,12alpha-Trihydroxy-5beta-cholestan-26-oyl-CoA (R08734, EC 5.1.99.4). Catalysed by alpha-methylacyl-CoA racemase: EJG51_012570.
(25R)-3alpha,7alpha-Dihydroxy-5beta-cholestanoyl-CoA <=> (25S)-3alpha,7alpha-Dihydroxy-5beta-cholestanoyl-CoA (R08739, EC 5.1.99.4). Catalysed by alpha-methylacyl-CoA racemase: EJG51_012570.
3-Oxopropanoate <=> 3-Hydroxypropanoate. 3-Hydroxypropanoate + NADP+ <=> 3-Oxopropanoate + NADPH + H+ (R09289, EC 1.1.1.-). Catalysed by 3-hydroxy acid dehydrogenase / malonic semialdehyde reductase: EJG51_016160.
3-Hydroxypropionyl-CoA <=> Propenoyl-CoA. 3-Hydroxypropionyl-CoA <=> Propenoyl-CoA + H2O (R03045, EC 4.2.1.17). Catalysed by enoyl-CoA hydratase: EJG51_014975.
2-Hydroxymuconate <=> gamma-Oxalocrotonate (R03966, EC 5.3.2.6). Catalysed by 4-oxalocrotonate tautomerase: EJG51_016315.
2-Hydroxy-5-methyl-cis,cis-muconate <=> 2-Oxo-5-methyl-cis-muconate (R05389, EC 5.3.2.6). Catalysed by 4-oxalocrotonate tautomerase: EJG51_016315.
3-Oxo-OPC8-CoA <=> OPC6-CoA. OPC6-CoA + Acetyl-CoA <=> CoA + 3-Oxo-OPC8-CoA (R07891, EC 2.3.1.16). Catalysed by acetyl-CoA acyltransferase: EJG51_015200.
3-Oxo-OPC6-CoA <=> OPC4-CoA. OPC4-CoA + Acetyl-CoA <=> CoA + 3-Oxo-OPC6-CoA (R07895, EC 2.3.1.16). Catalysed by acetyl-CoA acyltransferase: EJG51_015200.
3-Oxo-OPC4-CoA <=> (+)-7-Isojasmonic acid CoA. (+)-7-Isojasmonic acid CoA + Acetyl-CoA <=> CoA + 3-Oxo-OPC4-CoA (R07899, EC 2.3.1.16). Catalysed by acetyl-CoA acyltransferase: EJG51_015200.
Acetoacetyl-CoA <=> (R)-3-Hydroxybutanoyl-CoA. (R)-3-Hydroxybutanoyl-CoA + NADP+ <=> Acetoacetyl-CoA + NADPH + H+ (R01977, EC 1.1.1.36). Catalysed by acetoacetyl-CoA reductase: phbB (EJG51_000125), EJG51_004460.
2-Oxoglutarate <=> L-Glutamate. L-Glutamate + NADP+ + H2O <=> 2-Oxoglutarate + Ammonia + NADPH + H+ (R00248, EC 1.4.1.13). Catalysed by glutamate synthase (NADPH) large chain: EJG51_014635; glutamate synthase (NADPH) small chain: EJG51_014640.
D-Erythrose 4-phosphate + Glycerone phosphate <=> Sedoheptulose 1,7-bisphosphate. Sedoheptulose 1,7-bisphosphate <=> Glycerone phosphate + D-Erythrose 4-phosphate (R01829, EC 4.1.2.13). Catalysed by fructose-bisphosphate aldolase, class II: EJG51_006400.
4-Methylthio-2-oxobutanoic acid <=> L-Methionine. 4-Methylthio-2-oxobutanoic acid + L-Glutamate <=> L-Methionine + 2-Oxoglutarate (R07396, EC 2.6.1.57). Catalysed by aromatic-amino-acid transaminase: EJG51_000030, EJG51_005815.
Uroporphyrinogen III <=> Precorrin 2. 2 S-Adenosyl-L-methionine + Uroporphyrinogen III <=> 2 S-Adenosyl-L-homocysteine + Precorrin 2 (R03194, EC 2.1.1.107). Catalysed by uroporphyrin-III C-methyltransferase: cobA (EJG51_006950); uroporphyrin-III C-methyltransferase: EJG51_001630.
Sirohydrochlorin <=> Cobalt-sirohydrochlorin. Sirohydrochlorin + Cobalt ion <=> Cobalt-sirohydrochlorin + 2 H+ (R05807, EC 4.99.1.3). Catalysed by sirohydrochlorin cobaltochelatase: EJG51_006985.
Cobyrinate <=> Cob(II)yrinate a,c diamide. Cobyrinate + 2 L-Glutamine + 2 ATP + 2 H2O <=> Cob(II)yrinate a,c diamide + 2 L-Glutamate + 2 ADP + 2 Orthophosphate (R05815, EC 6.3.5.11). Catalysed by cobyrinic acid a,c-diamide synthase: EJG51_003990.
Geranylgeranyl diphosphate <=> Prephytoene diphosphate. 2 Geranylgeranyl diphosphate <=> Diphosphate + Prephytoene diphosphate (R02065, EC 2.5.1.32). Catalysed by 15-cis-phytoene synthase: hpnD (EJG51_005445).
Prephytoene diphosphate <=> 15-cis-Phytoene. Prephytoene diphosphate <=> Diphosphate + 15-cis-Phytoene (R04218, EC 2.5.1.32). Catalysed by 15-cis-phytoene synthase: hpnD.
trans-Anhydromevalonate 5-phosphate <=> Isopentenyl phosphate. trans-Anhydromevalonate 5-phosphate <=> Isopentenyl phosphate + CO2 (R12895, EC 4.1.1.126). Catalysed by flavin prenyltransferase: EJG51_014840.
5-Oxopentanoate <=> Glutarate. 5-Oxopentanoate + NAD+ + H2O <=> Glutarate + NADH + H+ (R02401, EC 1.2.1.20). Catalysed by succinate-semialdehyde dehydrogenase / glutarate-semialdehyde dehydrogenase: EJG51_002470.
Glutarate <=> Glutaryl-CoA. Glutarate + Succinyl-CoA <=> Glutaryl-CoA + Succinate (R13035, EC 2.8.3.-). Catalysed by glutaryl-CoA transferase: EJG51_002380.
Glutaryl-CoA <=> Crotonoyl-CoA. Glutaryl-CoA + Electron-transferring flavoprotein <=> Crotonoyl-CoA + Reduced electron-transferring flavoprotein + CO2 (R02488, EC 1.3.8.6). Catalysed by glutaryl-CoA dehydrogenase: EJG51_002385.
L-2-Aminoadipate 6-semialdehyde <=> L-2-Aminoadipate (R13037). Catalysed by L-aminoadipate-semialdehyde dehydrogenase: EJG51_001705.
L-2-Aminoadipate <=> 2-Oxoadipate. L-2-Aminoadipate + 2-Oxoglutarate <=> 2-Oxoadipate + L-Glutamate (R01939, EC 2.6.1.39). Catalysed by 2-aminoadipate transaminase: EJG51_006770.
Hydrogenobyrinate <=> Hydrogenobyrinate a,c diamide. Hydrogenobyrinate + 2 L-Glutamine + 2 ATP + 2 H2O <=> Hydrogenobyrinate a,c diamide + 2 Orthophosphate + 2 L-Glutamate + 2 ADP (R05224, EC 6.3.5.9). Catalysed by cobyrinic acid a,c-diamide synthase: EJG51_003990.
Hydroxypyruvate <=> D-Glycerate. D-Glycerate + NAD+ <=> Hydroxypyruvate + NADH + H+ (R01388, EC 1.1.1.81). Catalysed by glyoxylate/hydroxypyruvate/2-ketogluconate reductase: EJG51_003775; glyoxylate/hydroxypyruvate reductase: EJG51_011365.
2-Phosphoglycolate <=> Glycolate. 2-Phosphoglycolate + H2O <=> Glycolate + Orthophosphate (R01334, EC 3.1.3.18). Catalysed by phosphoglycolate phosphatase: EJG51_002090, EJG51_014950.
Glycolate + Oxygen <=> Glyoxylate + Hydrogen peroxide (R00475, EC 1.1.3.15). Catalysed by glycolate dehydrogenase FAD-linked subunit: EJG51_009215; glycolate dehydrogenase FAD-binding subunit: glcE (EJG51_009210).
Glyoxylate + L-Glutamate <=> 2-Oxoglutarate + Glycine. Glycine + 2-Oxoglutarate <=> Glyoxylate + L-Glutamate (R00372, EC 2.6.1.-). Catalysed by 2-aminoadipate transaminase: EJG51_006770.
Glyoxylate <=> Glycine. L-Alanine + Glyoxylate <=> Pyruvate + Glycine (R00369, EC 2.6.1.-). Catalysed by 2-aminoadipate transaminase: EJG51_006770.
Hydroxypyruvate <=> D-Glycerate. D-Glycerate + NADP+ <=> Hydroxypyruvate + NADPH + H+ (R01392, EC 1.1.1.79, 1.1.1.81). Catalysed by glyoxylate/hydroxypyruvate/2-ketogluconate reductase: EJG51_003775; glyoxylate/hydroxypyruvate reductase: EJG51_011365.
Glycine <=> Ammonia. Glycine + Tetrahydrofolate + NAD+ <=> 5,10-Methylenetetrahydrofolate + Ammonia + CO2 + NADH + H+ (R01221, EC 1.4.1.27). Catalysed by dihydrolipoyl dehydrogenase: lpdA; glycine cleavage system H protein: gcvH (EJG51_007125).
Uridine <=> alpha-D-Ribose 1-phosphate. Uridine + Orthophosphate <=> Uracil + alpha-D-Ribose 1-phosphate (R01876, EC 2.4.2.2). Catalysed by purine/pyrimidine-nucleoside phosphorylase: EJG51_018845.
Demethylmenaquinol <=> Menaquinol. Demethylmenaquinol + S-Adenosyl-L-methionine <=> Menaquinol + S-Adenosyl-L-homocysteine (R09736, EC 2.1.1.163). Catalysed by demethylmenaquinone methyltransferase / 2-methoxy-6-polyprenyl-1,4-benzoquinol methylase: EJG51_011110, ubiE.
5-Methoxy-2-methyl-3-(all-trans-polyprenyl)benzene-1,4-diol <=> 3-Demethylubiquinol. 5-Methoxy-2-methyl-3-(all-trans-polyprenyl)benzene-1,4-diol + Reduced acceptor + Oxygen <=> 3-Demethylubiquinol + Acceptor + H2O (R12067, EC 1.14.99.60). Catalysed by 3-demethoxyubiquinol 3-hydroxylase: coq7 (EJG51_008320).
5-Carboxy-2-pentenoyl-CoA <=> (3S)-3-Hydroxyadipyl-CoA. 5-Carboxy-2-pentenoyl-CoA + H2O <=> (3S)-3-Hydroxyadipyl-CoA (R06942, EC 4.2.1.17). Catalysed by enoyl-CoA hydratase: EJG51_014975.
3-Oxoadipyl-CoA <=> Succinyl-CoA. Succinyl-CoA + Acetyl-CoA <=> CoA + 3-Oxoadipyl-CoA (R00829, EC 2.3.1.16). Catalysed by acetyl-CoA acyltransferase: EJG51_015200.
3,4-Dihydroxy-L-phenylalanine <=> 4,5-seco-Dopa. 3,4-Dihydroxy-L-phenylalanine + Oxygen <=> 4,5-seco-Dopa (R08836, EC 1.13.11.-). Catalysed by 4,5-DOPA dioxygenase extradiol: ygiD (EJG51_013390).
Coproporphyrin III <=> Fe-coproporphyrin III. Fe-coproporphyrin III + 2 H+ <=> Coproporphyrin III + Fe2+ (R11329, EC 4.99.1.9). Catalysed by protoporphyrin/coproporphyrin ferrochelatase: EJG51_017115.
L-Formylkynurenine <=> L-Kynurenine. L-Formylkynurenine + H2O <=> Formate + L-Kynurenine (R01959, EC 3.5.1.9). Catalysed by arylformamidase: kynB (EJG51_015665).
Pyruvate <=> L-Alanine. L-Alanine + 2-Oxoglutarate <=> Pyruvate + L-Glutamate (R00258, EC 2.6.1.2). Catalysed by alanine-synthesizing transaminase: EJG51_000650.
Anthraniloyl-CoA <=> 2-Methylquinolin-4-ol. Anthraniloyl-CoA + 2 Malonyl-CoA <=> 2-Methylquinolin-4-ol + 3 CO2 + 3 CoA (R12049, EC 2.3.1.-). Catalysed by acyl carrier protein: acpP (EJG51_001275), EJG51_011830, EJG51_011835.
Indoleglycerol phosphate <=> Indole. Indoleglycerol phosphate <=> Indole + D-Glyceraldehyde 3-phosphate (R02340, EC 4.2.1.20). Catalysed by tryptophan synthase alpha chain: EJG51_001360; tryptophan synthase beta chain: trpB.
Pantetheine 4'-phosphate <=> Dephospho-CoA. ATP + Pantetheine 4'-phosphate <=> Diphosphate + Dephospho-CoA (R03035, EC 2.7.7.3). Catalysed by pantetheine-phosphate adenylyltransferase: coaD (EJG51_014570).
Nitrous oxide <=> Nitrogen. Nitrogen + 2 Ferricytochrome c + H2O <=> Nitrous oxide + 2 Ferrocytochrome c + 2 H+ (R02804, EC 1.7.2.4). Catalysed by nitrous-oxide reductase: EJG51_013955.
Acetyl phosphate <=> Acetyl-CoA. Acetyl-CoA + Orthophosphate <=> CoA + Acetyl phosphate (R00230, EC 2.3.1.8). Catalysed by phosphate acetyltransferase: EJG51_007635.
Acetate <=> Acetyl-CoA. ATP + Acetate + CoA <=> AMP + Diphosphate + Acetyl-CoA (R00235, EC 6.2.1.1). Catalysed by acetyl-CoA synthetase: EJG51_002010, acs (EJG51_005790).
10-Formyltetrahydrofolate <=> 5,10-Methenyltetrahydrofolate. 5,10-Methenyltetrahydrofolate + H2O <=> 10-Formyltetrahydrofolate + H+ (R01655, EC 3.5.4.9). Catalysed by methylenetetrahydrofolate dehydrogenase (NADP+) / methenyltetrahydrofolate cyclohydrolase: folD (EJG51_005200).
5,10-Methenyltetrahydrofolate <=> 5,10-Methylenetetrahydrofolate. 5,10-Methylenetetrahydrofolate + NADP+ <=> 5,10-Methenyltetrahydrofolate + NADPH (R01220, EC 1.5.1.5). Catalysed by methylenetetrahydrofolate dehydrogenase (NADP+) / methenyltetrahydrofolate cyclohydrolase: folD.
L-4-Hydroxyphenylglycine + L-Arginine + L-Serine <=> Nocardicin G. 5 ATP + 3 L-4-Hydroxyphenylglycine + L-Arginine + L-Serine + H2O <=> 5 AMP + 5 Diphosphate + Nocardicin G + L-4-Hydroxyphenylglycyl-L-arginine (R10880). Catalysed by MbtH protein: EJG51_012175.
2-Dehydro-3-deoxy-6-phospho-D-gluconate <=> D-Glyceraldehyde 3-phosphate + Pyruvate (R05605, EC 4.1.2.14). Catalysed by 2-dehydro-3-deoxyphosphogluconate aldolase / (4S)-4-hydroxy-2-oxoglutarate aldolase: eda (EJG51_006710).
IMP <=> Inosine. IMP + H2O <=> Inosine + Orthophosphate (R01126, EC 3.1.3.5). Catalysed by 5'-nucleotidase: EJG51_010290; 5'/3'-nucleotidase: surE.
AMP <=> Adenosine. AMP + H2O <=> Adenosine + Orthophosphate (R00183, EC 3.1.3.5). Catalysed by 5'-nucleotidase: EJG51_010290; 5'/3'-nucleotidase: surE.
Inosine <=> Hypoxanthine. Inosine + Orthophosphate <=> Hypoxanthine + alpha-D-Ribose 1-phosphate (R01863, EC 2.4.2.1). Catalysed by purine/pyrimidine-nucleoside phosphorylase: EJG51_018845.
Hypoxanthine <=> Xanthine. Hypoxanthine + NAD+ + H2O <=> Xanthine + NADH + H+ (R01768, EC 1.17.1.4). Catalysed by xanthine dehydrogenase small subunit: xdhA.
Thiamin monophosphate <=> Thiamine. Thiamin monophosphate + H2O <=> Thiamine + Orthophosphate (R02135, EC 3.1.3.1, 3.1.3.100). Catalysed by alkaline phosphatase: EJG51_006300; ribosome biogenesis GTPase / thiamine phosphate phosphatase: rsgA (EJG51_004230).
UDP-N-acetyl-alpha-D-glucosamine <=> UDP-2-acetamido-4-dehydro-2,6-dideoxyglucose. UDP-N-acetyl-alpha-D-glucosamine <=> UDP-2-acetamido-4-dehydro-2,6-dideoxyglucose + H2O (R10266, EC 4.2.1.135). Catalysed by UDP-N-acetylglucosamine 4,6-dehydratase: EJG51_016685.
N-Carbamoyl-L-aspartate <=> (S)-Dihydroorotate. (S)-Dihydroorotate + H2O <=> N-Carbamoyl-L-aspartate (R01993, EC 3.5.2.3). Catalysed by dihydroorotase: pyrC (EJG51_015575), EJG51_017100.
(S)-Dihydroorotate <=> Orotate. (S)-Dihydroorotate + Quinone <=> Orotate + Hydroquinone (R01868, EC 1.3.5.2). Catalysed by dihydroorotate dehydrogenase: EJG51_006885.
Orotate + 5-Phospho-alpha-D-ribose 1-diphosphate <=> Orotidine 5'-phosphate. Orotidine 5'-phosphate + Diphosphate <=> Orotate + 5-Phospho-alpha-D-ribose 1-diphosphate (R01870, EC 2.4.2.10). Catalysed by orotate phosphoribosyltransferase: pyrE (EJG51_010100).
5-Hydroxyisourate <=> 5-Hydroxy-2-oxo-4-ureido-2,5-dihydro-1H-imidazole-5-carboxylate. 5-Hydroxyisourate + H2O <=> 5-Hydroxy-2-oxo-4-ureido-2,5-dihydro-1H-imidazole-5-carboxylate (R06601, EC 3.5.2.17). Catalysed by 5-hydroxyisourate hydrolase: uraH (EJG51_010770).
(S)-Allantoin <=> Allantoate. (S)-Allantoin + H2O <=> Allantoate (R02425, EC 3.5.2.5). Catalysed by allantoinase: puuE (EJG51_010765).
UDP-L-Ara4FN <=> Undecaprenyl phosphate alpha-L-Ara4FN. UDP-L-Ara4FN + di-trans,poly-cis-Undecaprenyl phosphate <=> Undecaprenyl phosphate alpha-L-Ara4FN + UDP (R07661, EC 2.4.2.53). Catalysed by undecaprenyl-phosphate 4-deoxy-4-formamido-L-arabinose transferase: EJG51_000630.
L-Threonine <=> 2-Oxobutanoate. L-Threonine <=> 2-Oxobutanoate + Ammonia (R00996, EC 4.3.1.19). Catalysed by threonine dehydratase: EJG51_006785, ilvA (EJG51_015050).
L-Tryptophan <=> 7-Chloro-L-tryptophan. L-Tryptophan + FADH2 + Cl- + Oxygen + H+ <=> 7-Chloro-L-tryptophan + FAD + 2 H2O (R09570, EC 1.14.19.9). Catalysed by tryptophan 7-halogenase: EJG51_007940.
7,8-Dihydroneopterin 3'-triphosphate <=> 6-Pyruvoyltetrahydropterin. 7,8-Dihydroneopterin 3'-triphosphate <=> 6-Pyruvoyltetrahydropterin + Triphosphate (R04286, EC 4.2.3.12). Catalysed by 6-pyruvoyltetrahydropterin/6-carboxytetrahydropterin synthase: queD.
dTMP <=> dTDP. ATP + dTMP <=> ADP + dTDP (R02094, EC 2.7.4.9). Catalysed by dTMP kinase: EJG51_000680.
dTDP <=> dTTP. ATP + dTDP <=> ADP + dTTP (R02093, EC 2.7.4.6). Catalysed by nucleoside-diphosphate kinase: ndk.
N-Acetyl-D-mannosamine <=> N-Acetyl-D-mannosamine 6-phosphate. ATP + N-Acetyl-D-mannosamine <=> ADP + N-Acetyl-D-mannosamine 6-phosphate (R02705, EC 2.7.1.60). Catalysed by N-acylmannosamine kinase: EJG51_013680.
Futalosine <=> Dehypoxanthine futalosine. Futalosine + H2O <=> Dehypoxanthine futalosine + Hypoxanthine (R08587, EC 3.2.2.26). Catalysed by futalosine hydrolase: EJG51_007845.
(2R)-3-Sulfolactate <=> 3-Sulfopyruvate. (2R)-3-Sulfolactate + NAD+ <=> 3-Sulfopyruvate + NADH + H+ (R07136, EC 1.1.1.37). Catalysed by malate dehydrogenase: EJG51_001775.
L-Arginine <=> L-Ornithine + Urea. L-Arginine + H2O <=> L-Ornithine + Urea (R00551, EC 3.5.3.1). Catalysed by arginase: rocF (EJG51_016295).
3-Oxopropanoate <=> Acetyl-CoA. 3-Oxopropanoate + CoA + NAD+ <=> Acetyl-CoA + CO2 + NADH + H+ (R00705, EC 1.2.1.18, 1.2.1.27). Catalysed by malonate-semialdehyde dehydrogenase (acetylating) / methylmalonate-semialdehyde dehydrogenase: EJG51_002435, EJG51_017250.
3-Oxopropanoate <=> Acetyl-CoA. 3-Oxopropanoate + CoA + NADP+ <=> Acetyl-CoA + CO2 + NADPH + H+ (R00706, EC 1.2.1.18). Catalysed by malonate-semialdehyde dehydrogenase (acetylating) / methylmalonate-semialdehyde dehydrogenase: EJG51_002435, EJG51_017250.
Pantothenate <=> D-4'-Phosphopantothenate. ATP + Pantothenate <=> ADP + D-4'-Phosphopantothenate (R03018, EC 2.7.1.33). Catalysed by type III pantothenate kinase: EJG51_014125.
5-Carboxymethyl-2-hydroxymuconate <=> 5-Carboxy-2-oxohept-3-enedioate (R04379, EC 5.3.3.10). Catalysed by 5-carboxymethyl-2-hydroxymuconate isomerase: EJG51_005875.
Acetoacetate <=> (R)-3-Hydroxybutanoate. (R)-3-Hydroxybutanoate + NAD+ <=> Acetoacetate + NADH + H+ (R01361, EC 1.1.1.30). Catalysed by 3-hydroxybutyrate dehydrogenase: EJG51_005630.
4'-Dephosphorylated 1-PEtN-KDO-lipid A <=> H. pylori KDO-lipid A. 4'-Dephosphorylated 1-PEtN-KDO-lipid A + H2O <=> H. pylori KDO-lipid A + (R)-3-(Tetradecanoyloxy)hexadecanoic acid (R12204, EC 3.1.1.-). Catalysed by lipid A 3-O-deacylase: EJG51_002760.
GTP <=> (8S)-3',8-Cyclo-7,8-dihydroguanosine 5'-triphosphate. GTP + S-Adenosyl-L-methionine + Reduced acceptor <=> (8S)-3',8-Cyclo-7,8-dihydroguanosine 5'-triphosphate + 5'-Deoxyadenosine + L-Methionine + Acceptor (R09394, EC 4.1.99.22). Catalysed by GTP 3',8-cyclase: moaA (EJG51_002075).
Precursor Z <=> Molybdopterin. Precursor Z + 2 Thiocarboxy-[sulfur-carrier protein] <=> Molybdopterin + 2 Sulfur-carrier protein (R09395, EC 2.8.1.12). Catalysed by molybdopterin synthase catalytic subunit: moaE (EJG51_004440).
Molybdopterin <=> Adenylated molybdopterin. ATP + Molybdopterin <=> Diphosphate + Adenylated molybdopterin (R09726, EC 2.7.7.75). Catalysed by molybdopterin adenylyltransferase: mog (EJG51_004065).
L-Serine <=> Pyruvate. L-Serine <=> Pyruvate + Ammonia (R00220, EC 4.3.1.17, 4.3.1.19). Catalysed by L-serine dehydratase: EJG51_003340; threonine dehydratase: EJG51_006785, ilvA.
8-Amino-7-(carboxyamino)nonanoate <=> Dethiobiotin. 8-Amino-7-(carboxyamino)nonanoate + ATP <=> Dethiobiotin + ADP + Orthophosphate (R12934, EC 6.3.3.3). Catalysed by dethiobiotin synthetase: bioD.
CDP-4-dehydro-6-deoxy-D-glucose <=> CDP-4-dehydro-3,6-dideoxy-D-glucose. CDP-4-dehydro-3,6-dideoxy-D-glucose + NAD+ + H2O <=> CDP-4-dehydro-6-deoxy-D-glucose + NADH + H+ (R03391, EC 1.17.1.1). Catalysed by CDP-4-dehydro-6-deoxyglucose reductase, E3: EJG51_018865.
CDP-4-dehydro-6-deoxy-D-glucose <=> CDP-4-dehydro-3,6-dideoxy-D-glucose. CDP-4-dehydro-3,6-dideoxy-D-glucose + NADP+ + H2O <=> CDP-4-dehydro-6-deoxy-D-glucose + NADPH + H+ (R03392, EC 1.17.1.1). Catalysed by CDP-4-dehydro-6-deoxyglucose reductase, E3: EJG51_018865.
L-Histidine <=> Hercynine. L-Histidine + 3 S-Adenosyl-L-methionine + H+ <=> Hercynine + 3 S-Adenosyl-L-homocysteine (R01169, EC 2.1.1.44). Catalysed by L-histidine Nalpha-methyltransferase: egtD (EJG51_013790).
1D-myo-Inositol 3-phosphate <=> myo-Inositol. 1D-myo-Inositol 3-phosphate + H2O <=> myo-Inositol + Orthophosphate (R01187, EC 3.1.3.25). Catalysed by myo-inositol-1(or 4)-monophosphatase: EJG51_004585.
gamma-L-Glutamylputrescine <=> gamma-Glutamyl-gamma-aminobutyraldehyde. gamma-L-Glutamylputrescine + H2O + Oxygen <=> gamma-Glutamyl-gamma-aminobutyraldehyde + Ammonia + Hydrogen peroxide (R07415, EC 1.4.3.-). Catalysed by gamma-glutamylputrescine oxidase: EJG51_002315, EJG51_002460.
(S)-Malate <=> Pyruvate + CO2. (S)-Malate + NADP+ <=> Pyruvate + CO2 + NADPH + H+ (R00216, EC 1.1.1.40). Catalysed by malate dehydrogenase (oxaloacetate-decarboxylating)(NADP+): EJG51_017990.
Dihydrolipoylprotein <=> Lipoylprotein. Dihydrolipoylprotein + NAD+ <=> Lipoylprotein + NADH + H+ (R03815, EC 1.8.1.4). Catalysed by dihydrolipoyl dehydrogenase: lpdA.
UDP-alpha-D-galactose <=> UDP-glucose. UDP-glucose <=> UDP-alpha-D-galactose (R00291, EC 5.1.3.2). Catalysed by UDP-glucose 4-epimerase: galE (EJG51_006185).
1-Acyl-sn-glycerol 3-phosphate <=> Phosphatidate. Phosphatidate + CoA <=> 1-Acyl-sn-glycerol 3-phosphate + Acyl-CoA (R02241, EC 2.3.1.51). Catalysed by 1-acyl-sn-glycerol-3-phosphate acyltransferase: EJG51_008035, EJG51_017105.

The pathway described above: Metabolic pathways - Neoundibacterium piscinae
KEGG pathway upi01100
